One subsystem of ecoli_k12-draft (kshitijtandon/fisabio-gapseq-workshop), a genome-scale metabolic model of an organism or community that the file does not name: 4 reactions and 1 gene.

1. 2,6-Dioxo-6-phenylhexa-3-enoate benzoylhydrolase, EC 3.7.1.8
   H2O + 2,6-Dioxo-6-phenylhexa-3-enoate -> H+ + Benzoate + Oxopent-4-enoate  (cytosol)
   Genes: NP_414883.5

2. 2-Hydroxy-6-oxo-6-(4'-chlorophenyl)-hexa-2,4-dienoate benzoylhydrolase, EC 3.7.1.8
   H2O + 2-Hydroxy-6-oxo-6-(4'-chlorophenyl)-hexa-2,4-dienoate -> H+ + Oxopent-4-enoate + 4-Chlorobenzoate  (cytosol)
   Genes: NP_414883.5

3. 2-hydroxy-6-oxo-6-(2-hydroxyphenyl)-hexa-2,4-dienoate benzoylhydrolase, EC 3.7.1.8
   H2O + 2-Hydroxy-6-oxo-6-(2-hydroxyphenyl)-hexa-2,4-dienoate -> H+ + Oxopent-4-enoate + SALC  (cytosol)
   Genes: NP_414883.5

4. 2-hydroxy-6-oxo-6-(2-hydroxyphenoxy)-hexa-2,4-dienoate benzoylhydrolase, EC 3.7.1.8
   H2O + 2-Hydroxy-6-oxo-6-(2-hydroxyphenoxy)-hexa-2,4-dienoate <-> H+ + Catechol + 2-Hydroxymuconate  (cytosol)
   Genes: NP_414883.5

Subsystem: dibenzofuran degradation